AGORA2 Acinetobacter baumannii Naval 72: Pyrimidine catabolism
Organism: Acinetobacter baumannii Naval 72
8 reactions and 5 genes.

- dUTP + H2O => dUMP + H+ + Diphosphate in the cytosol. DUTP Diphosphatase (EC 3.6.1.-, 3.6.1.23, 3.6.1.9), encoded by ACINNAV72_RS20765. Rhea 10251; KEGG R02100; MetaNetX MNXR97822.
- dUMP + H2O => Deoxyuridine + phosphate in the cytosol. 5-Nucleotidase (dUMP) (EC 3.1.3.5, 3.1.3.89), encoded by ACINNAV72_RS05960 or (ACINNAV72_RS15215 or ACINNAV72_RS06195). Rhea 29358; KEGG R02102; MetaNetX MNXR102028.
- dCMP + H2O => Deoxycytidine + phosphate in the cytosol. 5-Nucleotidase (dCMP) (EC 3.1.3.5, 3.1.3.89), encoded by ACINNAV72_RS05960. Rhea 29366; KEGG R01664; MetaNetX MNXR102033.
- CMP + H2O => Cytidine + phosphate in the cytosol. 5-Nucleotidase (CMP) (EC 3.1.3.5, 3.1.3.91), encoded by ACINNAV72_RS05960. Rhea 29370; KEGG R00511; MetaNetX MNXR102034.
- cytosine + alpha-D-Ribose 1-phosphate <=> Cytidine + phosphate in the cytosol. pyrimidine nucleoside phosphorylase cytosine (EC 2.4.2.2), no gene assigned. MetaNetX MNXR4547.
- dTMP + H2O => phosphate + Thymidine in the cytosol. 5-Nucleotidase (dTMP) (EC 3.1.3.35, 3.1.3.5, 3.1.3.89), encoded by ACINNAV72_RS05960. Rhea 11083; KEGG R01569; MetaNetX MNXR102035.
- H2O + P1,P4-Bis(5-uridyl) tetraphosphate; UppppU <=> 2 H+ + UMP + UTP in the cytosol. P1,P4-Bis(5-nucleosyl)-tetraphosphate nucleotidohydrolase (EC 3.6.1.17), encoded by ACINNAV72_RS05535. MetaNetX MNXR73713.
- H2O + UMP => phosphate + Uridine in the cytosol. 5-Nucleotidase (UMP) (EC 3.1.3.5), encoded by ACINNAV72_RS05960. Rhea 29362; KEGG R00963; MetaNetX MNXR102032.